YL44 (AGStecher/OMM12-Resource): 3-hydroxypropanoate cycle
Organism: Akkermansia muciniphila
6 reactions and 3 genes.

reaction | equation | compartment | EC | gene rule | PMID
(R)-Methylmalonyl-CoA CoA-carbonylmutase | L-methylmalonyl-CoA ⇌ Succinyl-CoA | cytosol | 5.4.99.2 | QQR34059_1 and QQR34060_1 | -
Propanoyl-CoA:carbon-dioxide ligase (ADP-forming) | ATP + H2CO3 + Propionyl-CoA → Phosphate + H+ + ADP + D-methylmalonyl-CoA | cytosol | 6.4.1.3 | QQR32353_1 | -
Methylmalonyl-CoA epimerase | L-methylmalonyl-CoA ⇌ D-methylmalonyl-CoA | cytosol | 5.1.99.1 | - | -
Acetyl-CoA carbon-dioxide ligase | Acetyl-CoA + carboxybiotin → Malonyl-CoA + BIOT | cytosol | 2.1.3.15 | - | -
Acetyl-CoA:carbon-dioxide ligase (ADP-forming) | Acetyl-CoA + Carboxybiotin-carboxyl-carrier protein → Malonyl-CoA + Holo-[carboxylase] | cytosol | 2.1.3.15 | - | -
butanoyl-CoA:carbon-dioxide ligase (ADP-forming) | 4 H+ + ATP + H2CO3 + Butyryl-CoA → Phosphate + ADP + Ethylmalonyl-CoA | cytosol | 6.4.1.3 | QQR32353_1 | -

Genes: QQR34059_1, QQR34060_1, QQR32353_1